One subsystem of IAI1 (PaulineGHG/aucomana), a genome-scale metabolic model of an organism or community that the file does not name: 12 reactions and 2 genes.

- an acetoacetyl-[acp] + NADPH + H+ → a (3R)-3-hydroxybutanoyl-[acp] + NADP+ in the cytosol. acetoacetyl-[acyl-carrier protein] reductase, encoded by ECIAI1_1128.
- a (3R)-3-hydroxybutanoyl-[acp] → H2O + a (2E)-but-2-enoyl-[acp] in the cytosol. (3R)-3-hydroxybutanoyl-[acyl-carrier-protein] hydratase, encoded by ECIAI1_0995.
- a 3-oxohexanoyl-[acp] + NADPH + H+ → a (3R)-3-hydroxyhexanoyl-[acp] + NADP+ in the cytosol. 3-hydroxyhexanoyl-[acyl-carrier protein] reductase, encoded by ECIAI1_1128.
- a (3R)-3-hydroxyhexanoyl-[acp] → a (2E)-hex-2-enoyl-[acp] + H2O in the cytosol. beta-hydroxydecanoyl thioester dehydrase, encoded by ECIAI1_0995.
- a 3-oxooctanoyl-[acp] + H+ + NADPH → NADP+ + a (3R)-3-hydroxyoctanoyl-[acp] in the cytosol. 3-oxo-octanoyl-[acyl-carrier protein] reductase, encoded by ECIAI1_1128.
- a (3R)-3-hydroxyoctanoyl-[acp] → a (2E)-oct-2-enoyl-[acp] + H2O in the cytosol. beta-hydroxydecanoyl thioester dehydrase, encoded by ECIAI1_0995.
- a 3-oxodecanoyl-[acp] + NADPH + H+ → NADP+ + a (3R)-3-hydroxydecanoyl-[acp] in the cytosol. 3-oxo-decanoyl-[acyl-carrier protein] reductase, encoded by ECIAI1_1128.
- a (3R)-3-hydroxydecanoyl-[acp] → a (2E)-dec-2-enoyl-[acp] + H2O in the cytosol. beta-hydroxydecanoyl thioester dehydrase, encoded by ECIAI1_0995.
- a 3-oxododecanoyl-[acp] + NADPH + H+ → a (3R)-3-hydroxydodecanoyl-[acp] + NADP+ in the cytosol. 3-oxo-dodecanoyl-[acyl-carrier protein] reductase, encoded by ECIAI1_1128.
- a (3R)-3-hydroxydodecanoyl-[acp] → a (2E)-dodec-2-enoyl-[acp] + H2O in the cytosol. beta-hydroxydecanoyl thioester dehydrase, encoded by ECIAI1_0995.
- H+ + a 3-oxotetradecanoyl-[acp] + NADPH → a (3R)-3-hydroxytetradecanoyl-[acp] + NADP+ in the cytosol. 3-oxo-meristoyl-[acyl-carrier protein] reductase, encoded by ECIAI1_1128.
- a (3R)-3-hydroxytetradecanoyl-[acp] → a (2E)-tetradec-2-enoyl-[acp] + H2O in the cytosol. beta-hydroxydecanoyl thioester dehydrase, encoded by ECIAI1_0995.

Subsystem: tetradecanoate biosynthesis (mitochondria)